One subsystem of 1010840.4 (emmamglass/PATHGENN), a genome-scale metabolic model of Streptococcus pyogenes MGAS1882: 21 reactions and 5 genes.
The model file names no subsystems; reactions are grouped by the subsystem or pathway that their identifiers have in BiGG, VMH, KEGG or MetaCyc, so a group may be only a fragment of its pathway.
Identifiers like spy:SPy_0917 are KEGG genes, often of other species, which seem to stand in for this genome's matching genes.

1. glutathione-S-transferase, EC 2.5.1.18
   GSH + 2,3-Epoxyaflatoxin B1 <-> Aflatoxin B1exo-8,9-epoxide-GSH  (cytosol)
   Genes: spy:SPy_0917 or sar:SAR0971

2. 1,1-Dichloroethylene-Epoxide:Glutathione S-(Chloroepoxyethyl)Transferase [2-(S-Glutathionyl)Acetyl-Chloride-Forming], EC 2.5.1.18
   2,2-Dichlorooxirane + GSH <-> 2-(S-Glutathionyl)acetyl chloride + Cl- + H+  (cytosol)
   Genes: spy:SPy_0917 or sar:SAR0971

3. Trichloroethene:Glutathione S-(1,2-Dichlorovinyl)Transferase, EC 2.5.1.18
   TCE + GSH <-> DCVG + H+ + Cl-  (cytosol)
   Genes: spy:SPy_0917 or sar:SAR0971

4. 2-(S-Glutathionyl)Acetyl-Chloride:Glutathione 2-(S-Glutathionyl)Acetyltransferase, EC 2.5.1.18
   GSH + 2-(S-Glutathionyl)acetyl chloride <-> 2-(S-Glutathionyl)acetyl glutathione + H+ + Cl-  (cytosol)
   Genes: spy:SPy_0917 or sar:SAR0971

5. Chloroacetyl-Chloride:Glutathione S-Chloroacetyltransferase, EC 2.5.1.18
   Chloroacetyl chloride + GSH <-> S-(2-Chloroacetyl)glutathione + H+ + Cl-  (cytosol)
   Genes: spy:SPy_0917 or sar:SAR0971

6. 1-Nitro-5-Hydroxy-6-Glutathionyl-5,6-Dihydronaphthalene Glutathione-Lyase (Epoxide-Forming), EC 2.5.1.18
   1-Nitronaphthalene-5,6-oxide + GSH <-> 1-Nitro-5-hydroxy-6-glutathionyl-5,6-dihydronaphthalene  (cytosol)
   Genes: spy:SPy_0917 or sar:SAR0971

7. 1-Nitro-7-Hydroxy-8-Glutathionyl-7,8-Dihydronaphthalene Glutathione-Lyase (Epoxide-Forming), EC 2.5.1.18
   1-Nitronaphthalene-7,8-oxide + GSH <-> 1-Nitro-7-hydroxy-8-glutathionyl-7,8-dihydronaphthalene  (cytosol)
   Genes: spy:SPy_0917 or sar:SAR0971

8. 2,3-Dihydro-2-S-Glutathionyl-3-Hydroxy Bromobenzene Glutathione-Lyase (Epoxide-Forming), EC 2.5.1.18
   Bromobenzene-2,3-oxide + GSH <-> 2,3-Dihydro-2-S-glutathionyl-3-hydroxy bromobenzene  (cytosol)
   Genes: spy:SPy_0917 or sar:SAR0971

9. 7,8-dihydro-7-hydroxy-8-S-glutathionyl-benzo[a]pyrene hydrolase, EC 2.5.1.18
   Benzo[a]pyrene-cis-7,8-dihydrodiol + GSH <-> 7,8-Dihydro-7-hydroxy-8-S-glutathionyl-benzo[a]pyrene + H2O  (cytosol)
   Genes: spy:SPy_0917 or sar:SAR0971

10. (1S)-Hydroxy-(2S)-Glutathionyl-1,2-Dihydronaphthalene Glutathione-Lyase (Epoxide-Forming), EC 2.5.1.18
   (1S,2R)-Naphthalene epoxide + GSH <-> (1S)-Hydroxy-(2S)-glutathionyl-1,2-dihydronaphthalene  (cytosol)
   Genes: spy:SPy_0917 or sar:SAR0971

11. S-(2,2-Dichloro-1-Hydroxy)Ethyl-Glutathione 2,2-Dichloroacetaldehyde-Lyase (Glutathione-Forming), EC 2.5.1.18
   2,2-Dichloroacetaldehyde + GSH <-> S-(2,2-Dichloro-1-hydroxy)ethyl glutathione  (cytosol)
   Genes: spy:SPy_0917 or sar:SAR0971

12. 4,5-Dihydro-4-Hydroxy-5-S-Glutathionyl-Benzo[A]Pyrene Glutathione-Lyase (Epoxide-Forming), EC 2.5.1.18
   Benzo[a]pyrene-4,5-oxide + GSH <-> 4,5-Dihydro-4-hydroxy-5-S-glutathionyl-benzo[a]pyrene  (cytosol)
   Genes: spy:SPy_0917 or sar:SAR0971

13. 2-Bromoacetaldehyde:Glutathione S-(Formylmethyl)Transferase, EC 2.5.1.18
   2-Bromoacetaldehyde + GSH <-> HBr + S-(Formylmethyl)glutathione + H+  (cytosol)
   Genes: spy:SPy_0917 or sar:SAR0971

14. 1,2-Dibromoethane:Glutathione Ethylenetransferase, EC 2.5.1.18
   1,2-Dibromoethane + GSH <-> Glutathione episulfonium ion + H+ + 2 HBr  (cytosol)
   Genes: spy:SPy_0917 or sar:SAR0971

15. (1R)-Glutathionyl-(2R)-Hydroxy-1,2-Dihydronaphthalene Glutathione-Lyase (Epoxide-Forming), EC 2.5.1.18
   GSH + (1S,2R)-Naphthalene epoxide <-> (1R)-Glutathionyl-(2R)-hydroxy-1,2-dihydronaphthalene  (cytosol)
   Genes: spy:SPy_0917 or sar:SAR0971

16. 3,4-Dihydro-3-Hydroxy-4-S-Glutathionyl Bromobenzene Glutathione-Lyase (Epoxide-Forming), EC 2.5.1.18
   Bromobenzene-3,4-oxide + GSH <-> 3,4-Dihydro-3-hydroxy-4-S-glutathionyl bromobenzene  (cytosol)
   Genes: spy:SPy_0917 or sar:SAR0971

17. 1-Nitro-5-Glutathionyl-6-Hydroxy-5,6-Dihydronaphthalene Glutathione-Lyase (Epoxide-Forming), EC 2.5.1.18
   GSH + 1-Nitronaphthalene-5,6-oxide <-> 1-Nitro-5-glutathionyl-6-hydroxy-5,6-dihydronaphthalene  (cytosol)
   Genes: spy:SPy_0917 or sar:SAR0971

18. (1R)-Hydroxy-(2R)-Glutathionyl-1,2-Dihydronaphthalene Glutathione-Lyase (Epoxide-Forming), EC 2.5.1.18
   (1R,2S)-Naphthalene epoxide + GSH <-> (1R)-Hydroxy-(2R)-glutathionyl-1,2-dihydronaphthalene  (cytosol)
   Genes: spy:SPy_0917 or sar:SAR0971

19. 1-Nitro-7-Glutathionyl-8-Hydroxy-7,8-Dihydronaphthalene Glutathione-Lyase (Epoxide-Forming), EC 2.5.1.18
   GSH + 1-Nitronaphthalene-7,8-oxide <-> 1-Nitro-7-glutathionyl-8-hydroxy-7,8-dihydronaphthalene  (cytosol)
   Genes: spy:SPy_0917 or sar:SAR0971

20. 1,2-Dihydronaphthalene-1,2-diol dehydrogenase, EC 1.3.1.20
   1,2-Dihydronaphthalene-1,2-diol + NADP -> 1,2-Naphthalenediol + NADPH + H+  (cytosol)
   Genes: pta:HPL003_12505

21. Trichloroethanol:NAD+ oxidoreductase, EC 1.1.1.1
   Chloral hydrate + NADH + H+ <-> Trichloroethanol + H2O + NAD  (cytosol)
   Genes: std:SPPN_10495 or stg:MGAS15252_0061

Genes: spy:SPy_0917, sar:SAR0971, pta:HPL003_12505, std:SPPN_10495, stg:MGAS15252_0061

Subsystem: Metabolism of xenobiotics by cytochrome P450